Primary bile acid biosynthesis in Limosilactobacillus reuteri
Subsystem of Lactobacillus reuteri strain RC-14 (Tjmoutinho/Lactobacillus), a genome-scale metabolic model of Limosilactobacillus reuteri. It holds 6 reactions and 3 genes.
The model file names no subsystems; reactions are grouped by the subsystem or pathway that their identifiers have in BiGG, VMH, KEGG or MetaCyc, so a group may be only a fragment of its pathway.

reaction | equation | compartment | EC | gene rule | PMID
rxn02796_c: chenodeoxycholoyltaurine amidohydrolase | H2O + Taurochenodeoxycholate <=> Taurine + Chenodiol | cytosol | 3.5.1.24, 3.5.1.74 | 1598_._370_._peg_._1810 or 1598_._370_._peg_._586 | -
rxn02015_c: Taurocholate amidohydrolase | H2O + Taurocholate <=> Taurine + Cholate | cytosol | 3.5.1.24 | 1598_._370_._peg_._1810 or 1598_._370_._peg_._586 | -
rxn04068_c: Glycocholate amidohydrolase | H2O + Glycocholate <=> Glycine + Cholate | cytosol | 3.5.1.24 | 1598_._370_._peg_._1810 or 1598_._370_._peg_._586 | -
rxn02795_c: Glycochenodeoxycholate amidohydrolase | H2O + Glycochenodeoxycholate <=> Glycine + Chenodiol | cytosol | 3.5.1.24 | 1598_._370_._peg_._1810 or 1598_._370_._peg_._586 | -
rxn03289_c: 3alpha,7alpha,12alpha,24-tetrahydroxy-5beta-cholestanoyl-CoA:NAD+ oxidoreductase | NAD + 3alpha,7alpha,12alpha,24-Tetrahydroxy-5beta-cholestanoyl-CoA <=> NADH + H+ + 3alpha,7alpha,12alpha-Trihydroxy-5beta-24-oxocholestanoyl-CoA | cytosol | 1.1.1.35 | 1598_._370_._peg_._1519 | -
rxn03287_c: 3alpha,7alpha,24-trihydroxy-5beta-cholestanoyl-CoA:NAD+ oxidoreductase | NAD + 3alpha,7alpha,24-Trihydroxy-5beta-cholestanoyl-CoA <=> NADH + H+ + 3alpha,7alpha-Dihydroxy-5beta-24-oxocholestanoyl-CoA | cytosol | 1.1.1.35 | 1598_._370_._peg_._1519 | -

Genes: 1598_._370_._peg_._1810, 1598_._370_._peg_._586, 1598_._370_._peg_._1519